Galactose metabolism in Blautia hansenii VPI C7-24, DSM 20583
Subsystem of AGORA 1.03 Blautia hansenii VPI C7-24, DSM 20583, a genome-scale metabolic model of Blautia hansenii VPI C7-24, DSM 20583. It holds 5 reactions and 10 genes.

1. b-galactosidase, EC 3.2.1.108, 3.2.1.23
   H2O + Lactose → D-Galactose + D-glucose  (cytosol)
   Genes: 537007.6.peg.1683 or 537007.6.peg.1812 or 537007.6.peg.1930 or 537007.6.peg.2045 or 537007.6.peg.2332 or 537007.6.peg.2691

2. Galactokinase
   ATP + D-Galactose → ADP + (2R,3R,4S,5R,6R)-3,4,5-trihydroxy-6-(hydroxymethyl)oxan-2-yl phosphate + H+  (cytosol)
   Genes: 537007.6.peg.1523 or 537007.6.peg.719

3. Galactose-1-Phosphate Uridylyltransferase, EC 2.7.7.10, 2.7.7.64
   (2R,3R,4S,5R,6R)-3,4,5-trihydroxy-6-(hydroxymethyl)oxan-2-yl phosphate + H+ + UTP ⇌ Diphosphate + UDP-D-galactose(2-)  (cytosol)
   Genes: 537007.6.peg.1524

4. UDPglucose 4-Epimerase, EC 5.1.3.2
   UDPglucose ⇌ UDP-D-galactose(2-)  (cytosol)
   Genes: 537007.6.peg.806

5. UDPglucose-Hexose-1-Phosphate Uridylyltransferase, EC 2.7.7.12
   (2R,3R,4S,5R,6R)-3,4,5-trihydroxy-6-(hydroxymethyl)oxan-2-yl phosphate + UDPglucose ⇌ D-Glucose 1-phosphate + UDP-D-galactose(2-)  (cytosol)